One subsystem of output_orthofinder_from_IAI1 (PaulineGHG/aucomana), a genome-scale metabolic model of an organism or community that the file does not name: 4 reactions and 4 genes.

1. putative crotonobetaine CoA ligase:carnitine CoA ligase
   CoA + L-carnitine + ATP -> (R)-carnitinyl-CoA + AMP + diphosphate  (cytosol)
   Genes: EC042_0039

2. crotonobetainyl CoA hydratase
   (R)-carnitinyl-CoA <-> H2O + crotonobetainyl-CoA  (cytosol)
   Genes: EC042_0038

3. crotonobetaine reductase subunit II, FAD-binding
   crotonobetainyl-CoA + a reduced electron-transfer flavoprotein -> γ-butyrobetainyl-CoA + an oxidized electron-transfer flavoprotein + H+  (cytosol)
   Genes: EC042_0041

4. crotonobetainyl CoA:carnitine CoA transferase
   γ-butyrobetainyl-CoA + L-carnitine -> γ-butyrobetaine + (R)-carnitinyl-CoA  (cytosol)
   Genes: EC042_0040

Subsystem: L-carnitine degradation I